Propanoate metabolism in Gardnerella vaginalis HMP9231
Subsystem of 1009464.3 (emmamglass/PATHGENN), a genome-scale metabolic model of Gardnerella vaginalis HMP9231. It holds 5 reactions and 6 genes.
The model file names no subsystems; reactions are grouped by the subsystem or pathway that their identifiers have in BiGG, VMH, KEGG or MetaCyc, so a group may be only a fragment of its pathway.
Gene identifiers with a prefix, such as gvh:HMPREF9231_0976, appear to be sequence matches in KEGG and can belong to other species.

1. ATP:propanoate phosphotransferase (rxn28091_c), EC 2.7.2.1, 2.7.2.15
   Propionate + ATP ⇌ ADP + Propionyl phosphate  (cytosol)
   Genes: gvh:HMPREF9231_0976

2. PTAALT-RXN (rxn28107_c), EC 2.3.1.-, 2.3.1.222, 2.3.1.8
   Phosphate + Propionyl-CoA ⇌ Propionyl phosphate + CoA  (cytosol)
   Genes: gvh:HMPREF9231_0975

3. 2-Hydroxybutyrate:NAD+ oxidoreductase (rxn00741_c), EC 1.1.1.27
   2-Hydroxybutyrate + NAD ⇌ NADH + H+ + 2-Oxobutyrate  (cytosol)
   Genes: gvg:HMPREF0421_20527 or gvh:HMPREF9231_0845

4. 2-Oxobutanoate formate lyase (rxn35425_c), EC 2.3.1.-, 2.3.1.54
   CoA + 2-Oxobutyrate ⇌ Formate + Propionyl-CoA  (cytosol)
   Genes: gvg:HMPREF0421_20633

5. Propane-1,2-diol:NAD+ oxidoreductase (rxn01615_c), EC 1.1.1.77
   1,2-Propanediol + NAD ⇌ NADH + H+ + L-Lactaldehyde  (cytosol)
   Genes: gvh:HMPREF9231_0868

Genes: gvh:HMPREF9231_0975, gvh:HMPREF9231_0976, gvg:HMPREF0421_20633, gvg:HMPREF0421_20527, gvh:HMPREF9231_0845, gvh:HMPREF9231_0868